A KEGG organism pathway
Organism: Acidithiobacillus caldus SM-1 (Prokaryotes > Bacteria > other Pseudomonadota > Acidithiobacillus)
Projected from a reference pathway through KEGG orthologs, so not all of it need apply to this organism.

Reaction sequence 1:
1. 5-Phospho-alpha-D-ribose 1-diphosphate + L-Glutamine => 5-Phosphoribosylamine. 5-Phosphoribosylamine + Diphosphate + L-Glutamate <=> L-Glutamine + 5-Phospho-alpha-D-ribose 1-diphosphate + H2O (R01072, EC 2.4.2.14). Catalysed by amidophosphoribosyltransferase: Atc_2167.
2. 5-Phosphoribosylamine => 5'-Phosphoribosylglycinamide. ATP + 5-Phosphoribosylamine + Glycine <=> ADP + Orthophosphate + 5'-Phosphoribosylglycinamide (R04144, EC 6.3.4.13). Catalysed by phosphoribosylamine---glycine ligase: Atc_0691.
3. 5'-Phosphoribosylglycinamide => 5'-Phosphoribosyl-N-formylglycinamide. 10-Formyltetrahydrofolate + 5'-Phosphoribosylglycinamide <=> Tetrahydrofolate + 5'-Phosphoribosyl-N-formylglycinamide (R04325, EC 2.1.2.2). Catalysed by phosphoribosylglycinamide formyltransferase 1: Atc_1005. Alternatively: Formate + ATP + 5'-Phosphoribosylglycinamide <=> ADP + Orthophosphate + 5'-Phosphoribosyl-N-formylglycinamide (R06974, EC 6.3.1.21). Catalysed by phosphoribosylglycinamide formyltransferase 2: Atc_0954.
4. 5'-Phosphoribosyl-N-formylglycinamide => 2-(Formamido)-N1-(5'-phosphoribosyl)acetamidine. ATP + 5'-Phosphoribosyl-N-formylglycinamide + L-Glutamine + H2O <=> ADP + Orthophosphate + 2-(Formamido)-N1-(5'-phosphoribosyl)acetamidine + L-Glutamate (R04463, EC 6.3.5.3). Catalysed by phosphoribosylformylglycinamidine synthase: Atc_2198.
5. 2-(Formamido)-N1-(5'-phosphoribosyl)acetamidine => Aminoimidazole ribotide. ATP + 2-(Formamido)-N1-(5'-phosphoribosyl)acetamidine <=> ADP + Orthophosphate + Aminoimidazole ribotide (R04208, EC 6.3.3.1). Catalysed by phosphoribosylformylglycinamidine cyclo-ligase: Atc_1006.
6. Aminoimidazole ribotide => 5-Carboxyamino-1-(5-phospho-D-ribosyl)imidazole. ATP + Aminoimidazole ribotide + HCO3- <=> ADP + Orthophosphate + 5-Carboxyamino-1-(5-phospho-D-ribosyl)imidazole (R07404, EC 6.3.4.18). Catalysed by 5-(carboxyamino)imidazole ribonucleotide synthase: Atc_2594.
7. 5-Carboxyamino-1-(5-phospho-D-ribosyl)imidazole <=> 1-(5-Phospho-D-ribosyl)-5-amino-4-imidazolecarboxylate (R07405, EC 5.4.99.18). Catalysed by 5-(carboxyamino)imidazole ribonucleotide mutase: Atc_2595.
8. 1-(5-Phospho-D-ribosyl)-5-amino-4-imidazolecarboxylate <=> 1-(5'-Phosphoribosyl)-5-amino-4-(N-succinocarboxamide)-imidazole. ATP + 1-(5-Phospho-D-ribosyl)-5-amino-4-imidazolecarboxylate + L-Aspartate <=> ADP + Orthophosphate + 1-(5'-Phosphoribosyl)-5-amino-4-(N-succinocarboxamide)-imidazole (R04591, EC 6.3.2.6). Catalysed by phosphoribosylaminoimidazole-succinocarboxamide synthase: Atc_2199.
9. 1-(5'-Phosphoribosyl)-5-amino-4-(N-succinocarboxamide)-imidazole <=> 1-(5'-Phosphoribosyl)-5-amino-4-imidazolecarboxamide. 1-(5'-Phosphoribosyl)-5-amino-4-(N-succinocarboxamide)-imidazole <=> Fumarate + 1-(5'-Phosphoribosyl)-5-amino-4-imidazolecarboxamide (R04559, EC 4.3.2.2). Catalysed by adenylosuccinate lyase: Atc_2200.
10. 1-(5'-Phosphoribosyl)-5-amino-4-imidazolecarboxamide => 1-(5'-Phosphoribosyl)-5-formamido-4-imidazolecarboxamide. 10-Formyltetrahydrofolate + 1-(5'-Phosphoribosyl)-5-amino-4-imidazolecarboxamide <=> Tetrahydrofolate + 1-(5'-Phosphoribosyl)-5-formamido-4-imidazolecarboxamide (R04560, EC 2.1.2.3). Catalysed by phosphoribosylaminoimidazolecarboxamide formyltransferase / IMP cyclohydrolase: Atc_0692.
11. 1-(5'-Phosphoribosyl)-5-formamido-4-imidazolecarboxamide <=> IMP. IMP + H2O <=> 1-(5'-Phosphoribosyl)-5-formamido-4-imidazolecarboxamide (R01127, EC 3.5.4.10). Catalysed by phosphoribosylaminoimidazolecarboxamide formyltransferase / IMP cyclohydrolase: Atc_0692.

Reaction sequence 2:
1. IMP => Xanthosine 5'-phosphate. IMP + NAD+ + H2O <=> Xanthosine 5'-phosphate + NADH + H+ (R01130, EC 1.1.1.205). Catalysed by IMP dehydrogenase: Atc_1514.
2. Xanthosine 5'-phosphate => GMP. ATP + Xanthosine 5'-phosphate + Ammonia <=> AMP + Diphosphate + GMP (R01230, EC 6.3.5.2). Catalysed by GMP synthase (glutamine-hydrolysing): Atc_1515, Atc_2327. Alternatively: ATP + Xanthosine 5'-phosphate + L-Glutamine + H2O <=> AMP + Diphosphate + GMP + L-Glutamate (R01231, EC 6.3.5.2). Catalysed by GMP synthase (glutamine-hydrolysing): Atc_1515, Atc_2327.
3. GMP <=> GDP. ATP + GMP <=> ADP + GDP (R00332, EC 2.7.4.8). Catalysed by guanylate kinase: Atc_1969.
4. GDP <=> GTP. ATP + GDP <=> ADP + GTP (R00330, EC 2.7.4.6). Catalysed by nucleoside-diphosphate kinase: Atc_1365.

Reaction sequence 3:
1. IMP => N6-(1,2-Dicarboxyethyl)-AMP. GTP + IMP + L-Aspartate <=> GDP + Orthophosphate + N6-(1,2-Dicarboxyethyl)-AMP (R01135, EC 6.3.4.4). Catalysed by adenylosuccinate synthase: Atc_1785.
2. N6-(1,2-Dicarboxyethyl)-AMP => AMP. N6-(1,2-Dicarboxyethyl)-AMP <=> Fumarate + AMP (R01083, EC 4.3.2.2). Catalysed by adenylosuccinate lyase: Atc_2200.
3. AMP <=> ADP. ATP + AMP <=> 2 ADP (R00127, EC 2.7.4.3). Catalysed by adenylate kinase: Atc_0625.
4. ADP <=> ATP. ATP + NDP <=> ADP + Nucleoside triphosphate (R00331, EC 2.7.4.6). Catalysed by nucleoside-diphosphate kinase: Atc_1365.

Reaction sequence 4:
1. ADP => dADP. dADP + Thioredoxin disulfide + H2O <=> Thioredoxin + ADP (R02017, EC 1.17.4.1). Catalysed by ribonucleoside-diphosphate reductase alpha chain: Atc_2530; ribonucleoside-diphosphate reductase beta chain: Atc_2120, Atc_2529, Atc_m242.
2. dADP <=> dATP. ATP + dADP <=> ADP + dATP (R01137, EC 2.7.4.6). Catalysed by nucleoside-diphosphate kinase: Atc_1365.
3. New starting compound: GDP => dGDP. dGDP + Thioredoxin disulfide + H2O <=> GDP + Thioredoxin (R02019, EC 1.17.4.1). Catalysed by ribonucleoside-diphosphate reductase alpha chain: Atc_2530; ribonucleoside-diphosphate reductase beta chain: Atc_2120, Atc_2529, Atc_m242.
4. dGDP <=> dGTP. ATP + dGDP <=> ADP + dGTP (R01857, EC 2.7.4.6). Catalysed by nucleoside-diphosphate kinase: Atc_1365.
5. New starting compound: CDP => dCDP. dCDP + Thioredoxin disulfide + H2O <=> Thioredoxin + CDP (R02024, EC 1.17.4.1). Catalysed by ribonucleoside-diphosphate reductase alpha chain: Atc_2530; ribonucleoside-diphosphate reductase beta chain: Atc_2120, Atc_2529, Atc_m242.
6. dCDP => dCTP. ATP + dCDP <=> ADP + dCTP (R02326, EC 2.7.4.6). Catalysed by nucleoside-diphosphate kinase: Atc_1365.
7. New starting compound: UDP => dUDP. dUDP + Thioredoxin disulfide + H2O <=> Thioredoxin + UDP (R02018, EC 1.17.4.1). Catalysed by ribonucleoside-diphosphate reductase alpha chain: Atc_2530; ribonucleoside-diphosphate reductase beta chain: Atc_2120, Atc_2529, Atc_m242.
8. dUDP => dUTP. ATP + dUDP <=> ADP + dUTP (R02331, EC 2.7.4.6). Catalysed by nucleoside-diphosphate kinase: Atc_1365.

Reaction sequence 5 (genes listed for only part of it):
1. AMP => IMP. Reaction R00181. No gene is listed for this step.
2. IMP => Inosine. IMP + H2O <=> Inosine + Orthophosphate (R01126, EC 3.1.3.5). Catalysed by 5'/3'-nucleotidase: Atc_0305.
3. From the substrate of step 1: AMP => Adenosine. AMP + H2O <=> Adenosine + Orthophosphate (R00183, EC 3.1.3.5). Catalysed by 5'/3'-nucleotidase: Atc_0305.
4. Adenosine => Inosine. Adenosine + H2O <=> Inosine + Ammonia (R01560, EC 3.5.4.4). Catalysed by purine-nucleoside/S-methyl-5'-thioadenosine phosphorylase / adenosine deaminase: Atc_2432.
5. Inosine <=> Hypoxanthine. Inosine + Orthophosphate <=> Hypoxanthine + alpha-D-Ribose 1-phosphate (R01863, EC 2.4.2.1). Catalysed by purine-nucleoside/S-methyl-5'-thioadenosine phosphorylase / adenosine deaminase: Atc_2432.
6. Hypoxanthine => Xanthine. Hypoxanthine + NAD+ + H2O <=> Xanthine + NADH + H+ (R01768, EC 1.17.1.4). Catalysed by xanthine dehydrogenase FAD-binding subunit: Atc_m022.
7. Xanthine => Urate. Xanthine + NAD+ + H2O <=> Urate + NADH + H+ (R02103, EC 1.17.1.4). Catalysed by xanthine dehydrogenase FAD-binding subunit: Atc_m022.

Reaction sequence 6:
1. GMP => Guanosine. GMP + H2O <=> Guanosine + Orthophosphate (R01227, EC 3.1.3.5). Catalysed by 5'/3'-nucleotidase: Atc_0305.
2. Guanosine <=> Guanine. Guanosine + Orthophosphate <=> Guanine + alpha-D-Ribose 1-phosphate (R02147, EC 2.4.2.1). Catalysed by purine-nucleoside/S-methyl-5'-thioadenosine phosphorylase / adenosine deaminase: Atc_2432.
3. Guanine => Xanthine. Guanine + H2O <=> Xanthine + Ammonia (R01676, EC 3.5.4.3). Catalysed by guanine deaminase: Atc_m005.
4. Xanthine => Urate. Reaction R02103 (Atc_m022), as in step 7 of reaction sequence 5.

Further reactions:
D-Ribose 5-phosphate => 5-Phospho-alpha-D-ribose 1-diphosphate. ATP + D-Ribose 5-phosphate <=> AMP + 5-Phospho-alpha-D-ribose 1-diphosphate (R01049, EC 2.7.6.1). Catalysed by ribose-phosphate pyrophosphokinase: Atc_0459.
1-(5'-Phosphoribosyl)-5-amino-4-imidazolecarboxamide <=> 5-Amino-4-imidazolecarboxyamide. 1-(5'-Phosphoribosyl)-5-amino-4-imidazolecarboxamide + Diphosphate <=> 5-Amino-4-imidazolecarboxyamide + 5-Phospho-alpha-D-ribose 1-diphosphate (R04378, EC 2.4.2.7). Catalysed by adenine phosphoribosyltransferase: Atc_2206.
Adenine => Hypoxanthine. Adenine + H2O <=> Hypoxanthine + Ammonia (R01244, EC 3.5.4.2). Catalysed by adenine deaminase: Atc_m006.
Hypoxanthine => IMP. IMP + Diphosphate <=> Hypoxanthine + 5-Phospho-alpha-D-ribose 1-diphosphate (R01132, EC 2.4.2.8). Catalysed by hypoxanthine phosphoribosyltransferase: Atc_2491.
dAMP <=> dADP. ATP + dAMP <=> ADP + dADP (R01547, EC 2.7.4.3). Catalysed by adenylate kinase: Atc_0625.
dAMP <=> Deoxyadenosine. dAMP + H2O <=> Deoxyadenosine + Orthophosphate (R02088, EC 3.1.3.5). Catalysed by 5'/3'-nucleotidase: Atc_0305.
AMP <=> Adenine. AMP + Diphosphate <=> Adenine + 5-Phospho-alpha-D-ribose 1-diphosphate (R00190, EC 2.4.2.7). Catalysed by adenine phosphoribosyltransferase: Atc_2206.
Adenosine <=> AMP. ATP + Adenosine <=> ADP + AMP (R00185, EC 2.7.1.20). Catalysed by adenosine kinase: Atc_0330.
Adenosine <=> Adenine. Adenosine + Orthophosphate <=> Adenine + alpha-D-Ribose 1-phosphate (R01561, EC 2.4.2.1). Catalysed by purine-nucleoside/S-methyl-5'-thioadenosine phosphorylase / adenosine deaminase: Atc_2432.
Xanthine => Xanthosine 5'-phosphate. Xanthosine 5'-phosphate + Diphosphate <=> Xanthine + 5-Phospho-alpha-D-ribose 1-diphosphate (R02142, EC 2.4.2.8). Catalysed by hypoxanthine phosphoribosyltransferase: Atc_2491.
Xanthosine 5'-phosphate => Xanthosine. Xanthosine 5'-phosphate + H2O <=> Xanthosine + Orthophosphate (R02719, EC 3.1.3.5). Catalysed by 5'/3'-nucleotidase: Atc_0305.
(S)-Ureidoglycolate <=> Urea + Glyoxylate. (S)-Ureidoglycolate <=> Glyoxylate + Urea (R00776, EC 4.3.2.3). Catalysed by ureidoglycolate lyase: Atc_m023.
Oxamate => Oxalate + Ammonia. Oxamate + H2O <=> Oxalate + Ammonia (R11617, EC 3.5.1.126). Catalysed by oxamate amidohydrolase: Atc_m029.
P1,P4-Bis(5'-adenosyl)tetraphosphate => ADP. P1,P4-Bis(5'-adenosyl)tetraphosphate + H2O <=> 2 ADP (R00125, EC 3.6.1.41). Catalysed by bis(5'-nucleosyl)-tetraphosphatase (symmetrical): Atc_0735.
Guanine => GMP. GMP + Diphosphate <=> Guanine + 5-Phospho-alpha-D-ribose 1-diphosphate (R01229, EC 2.4.2.8). Catalysed by hypoxanthine phosphoribosyltransferase: Atc_2491.
dGTP => dGMP. dGTP + H2O <=> dGMP + Diphosphate (R01855, EC 3.6.1.-). Catalysed by XTP/dITP diphosphohydrolase: Atc_2267.
dGMP <=> Deoxyguanosine. dGMP + H2O <=> Deoxyguanosine + Orthophosphate (R01968, EC 3.1.3.5). Catalysed by 5'/3'-nucleotidase: Atc_0305.
dGMP <=> dGDP. ATP + dGMP <=> ADP + dGDP (R02090, EC 2.7.4.8). Catalysed by guanylate kinase: Atc_1969.
N6-Succino-2-amino-2'-deoxyadenylate => dZMP. N6-Succino-2-amino-2'-deoxyadenylate <=> dZMP + Fumarate (R12851, EC 4.3.2.2). Catalysed by adenylosuccinate lyase: Atc_2200.
dZMP => dZDP. dZMP + ATP <=> dZDP + ADP (R12852, EC 2.7.4.8). Catalysed by guanylate kinase: Atc_1969.
dZDP => dZTP. dZDP + ATP <=> dZTP + ADP (R12853, EC 2.7.4.6). Catalysed by nucleoside-diphosphate kinase: Atc_1365.
dGTP => Deoxyguanosine. dGTP + H2O <=> Deoxyguanosine + Triphosphate (R01856, EC 3.1.5.1). Catalysed by dGTPase: Atc_1779.
GTP => Guanosine 3'-diphosphate 5'-triphosphate. ATP + GTP <=> AMP + Guanosine 3'-diphosphate 5'-triphosphate (R00429, EC 2.7.6.5). Catalysed by GTP diphosphokinase / guanosine-3',5'-bis(diphosphate) 3'-diphosphatase: Atc_1967.
Guanosine 3'-diphosphate 5'-triphosphate <=> Guanosine 3',5'-bis(diphosphate). Guanosine 3'-diphosphate 5'-triphosphate + H2O <=> Guanosine 3',5'-bis(diphosphate) + Orthophosphate (R03409, EC 3.6.1.11, 3.6.1.40). Catalysed by exopolyphosphatase / guanosine-5'-triphosphate,3'-diphosphate pyrophosphatase: Atc_0839.
Guanosine 3',5'-bis(diphosphate) <=> GDP. Guanosine 3',5'-bis(diphosphate) + H2O <=> GDP + Diphosphate (R00336, EC 3.1.7.2). Catalysed by GTP diphosphokinase / guanosine-3',5'-bis(diphosphate) 3'-diphosphatase: Atc_1967.
IDP <=> ITP. ATP + IDP <=> ADP + ITP (R00722, EC 2.7.4.6). Catalysed by nucleoside-diphosphate kinase: Atc_1365.
ITP => IMP. ITP + H2O <=> IMP + Diphosphate (R00720, EC 3.6.1.66). Catalysed by XTP/dITP diphosphohydrolase: Atc_2267.
alpha-D-Ribose 1-phosphate <=> D-Ribose 5-phosphate (R01057, EC 5.4.2.2). Catalysed by phosphoglucomutase: Atc_0564.
XTP => Xanthosine 5'-phosphate. XTP + H2O <=> Xanthosine 5'-phosphate + Diphosphate (R02720, EC 3.6.1.66). Catalysed by XTP/dITP diphosphohydrolase: Atc_2267.
dIDP <=> dITP. ATP + dIDP <=> ADP + dITP (R03530, EC 2.7.4.6). Catalysed by nucleoside-diphosphate kinase: Atc_1365.
dITP => 2'-Deoxyinosine 5'-phosphate. dITP + H2O <=> 2'-Deoxyinosine 5'-phosphate + Diphosphate (R03531, EC 3.6.1.66). Catalysed by XTP/dITP diphosphohydrolase: Atc_2267.
2',3'-Cyclic AMP => 3'-AMP. 2',3'-Cyclic AMP + H2O <=> 3'-AMP (R03537, EC 3.1.4.16). Catalysed by 2',3'-cyclic-nucleotide 2'-phosphodiesterase: Atc_0701.
3'-AMP => Adenosine. 3'-AMP + H2O <=> Adenosine + Orthophosphate (R01562, EC 3.1.3.6). Catalysed by 5'/3'-nucleotidase: Atc_0305.
2',3'-Cyclic GMP => Guanosine 3'-phosphate. 2',3'-Cyclic GMP + H2O <=> Guanosine 3'-phosphate (R05135, EC 3.1.4.16). Catalysed by 2',3'-cyclic-nucleotide 2'-phosphodiesterase: Atc_0701.
Guanosine 3'-phosphate => Guanosine. Guanosine 3'-phosphate + H2O <=> Guanosine + Orthophosphate (R02148, EC 3.1.3.6). Catalysed by 5'/3'-nucleotidase: Atc_0305.
Sulfate => Adenylyl sulfate. ATP + Sulfate <=> Diphosphate + Adenylyl sulfate (R00529, EC 2.7.7.4). Catalysed by sulfate adenylyltransferase: Atc_2207.

Name of this pathway: Purine metabolism - Acidithiobacillus caldus SM-1
KEGG pathway acu00230
Class: Metabolism > Nucleotide metabolism

Modules complete in this genome:
De novo purine biosynthesis, PRPP + glutamine => IMP (M00048)
Adenine ribonucleotide biosynthesis, IMP => ADP,ATP (M00049)
Guanine ribonucleotide biosynthesis, IMP => GDP,GTP (M00050)
Deoxyribonucleotide biosynthesis, ADP/GDP/CDP/UDP => dATP/dGTP/dCTP/dUTP (M00053)
PRPP biosynthesis, ribose-5P => PRPP (M00005)
